1101_or_mb1_mdr_rdr_dp_mb2_lib_bz_fix (JorgeAEP/JorgeEspejel_MasterThesis): Alternate Carbon and Nitrogen source, Hydroxy proline metabolism
Organism: an organism or community that the file does not name
3 reactions and 2 genes.
The model file names no subsystems; reactions are grouped by the subsystem or pathway that their identifiers have in BiGG, VMH, KEGG or MetaCyc, so a group may be only a fragment of its pathway.

reaction | equation | compartment | EC | gene rule | PMID
4 hydroxyproline epimerase | Trans 4 Hydroxy L proline <=> Cis 4 Hydroxy D proline | cytosol | - | - | -
Cis 4 hydroxy D proline oxidase | Cis 4 Hydroxy D proline + 2 Ferricytochrome c C42H52FeN8O6S2 => 1 pyrroline 4 hydroxy 2 carboxylate + 2 Ferrocytochrome c C42H53FeN8O6S2 + 3 H+ | cytosol | - | HAOEBK_00186 | -
1 Pyrroline 4 hydroxy 2 carboxylate aminohydrolase  decyclizing | 1 pyrroline 4 hydroxy 2 carboxylate + H2O + H+ => 2 5 Dioxopentanoate + Ammonium | cytosol | - | HAOEBK_02065 | -

Genes: HAOEBK_02065, HAOEBK_00186